Pentose phosphate pathway in Gardnerella vaginalis
Subsystem of 2702.505 (emmamglass/bacterialvaginosis_interactions), a genome-scale metabolic model of Gardnerella vaginalis. It holds 15 reactions and 21 genes.
The model file names no subsystems; reactions are grouped by the subsystem or pathway that their identifiers have in BiGG, VMH, KEGG or MetaCyc, so a group may be only a fragment of its pathway.
Identifiers like phau:PH4a_17015 are KEGG genes, often of other species, which seem to stand in for this genome's matching genes.

reaction | equation | compartment | EC | gene rule | PMID
rxn33469_c: Ribokinase | D-Ribose + ATP <=> ribose-5-phosphate + ADP + H+ | cytosol | 2.7.1.15 | phau:PH4a_17015 or mbj:KQ51_01759 or gvh:HMPREF9231_0149 or gvh:HMPREF9231_0377 | -
rxn38273_c: 5-phosphoribose pyrophosphorylase | ATP + ribose-5-phosphate <=> AMP + H+ + PRPP | cytosol | 2.7.6.1 | gvh:HMPREF9231_0378 or gvh:HMPREF9231_0708 | -
rxn38284_c: 5-phosphoribose isomerase | ribose-5-phosphate <=> D-Ribulose5-phosphate | cytosol | 5.3.1.6 | gvh:HMPREF9231_1170 | -
rxn38009_c: Phosphogluconate Dehydrogenase (Decarboxylating) | NADP + 6-Phospho-D-gluconate <=> NADPH + CO2 + D-Ribulose5-phosphate | cytosol | 1.1.1.351, 1.1.1.44 | gvh:HMPREF9231_0192 or snu:SPNA45_01674 or gvg:HMPREF0421_20299 | -
rxn28146_c: Erythrose-4-Phosphate Epimerase | D-Ribulose5-phosphate <=> D-Xylulose5-phosphate | cytosol | 5.1.3.1 | gvh:HMPREF9231_0758 | -
rxn01187_c: D-Xylulose 5-Phosphate D-Glyceraldehyde-3-Phosphate-Lyase (Adding Phosphate; Acetyl-Phosphate-Forming) | D-Xylulose5-phosphate + Phosphate => H2O + Glyceraldehyde3-phosphate + Acetylphosphate | cytosol | 4.1.2.22, 4.1.2.9 | gvg:HMPREF0421_20576 | -
rxn00784_c: 2-Deoxy-D-Ribose-5-Phosphate Acetaldehyde-Lyase (D-Glyceraldehyde-3-Phosphate-Forming) | deoxyribose-5-phosphate <=> Acetaldehyde + Glyceraldehyde3-phosphate | cytosol | 4.1.2.4 | gvh:HMPREF9231_0152 | -
rxn34273_c: Transketolase | alpha-D-Ribose 5-phosphate + D-Xylulose5-phosphate <=> Sedoheptulose7-phosphate + Glyceraldehyde3-phosphate | cytosol | 2.2.1.1 | gva:HMPREF0424_0902 or apv:Apar_0129 | -
rxn27536_c: D-Fructose 6-phosphate:D-glyceraldehyde-3-phosphate glycolaldehyde transferase | D-Xylulose5-phosphate + D-Erythrose4-phosphate <=> Glyceraldehyde3-phosphate + 6-O-phosphonato-beta-D-fructofuranose | cytosol | 2.2.1.1 | gva:HMPREF0424_0902 or apv:Apar_0129 | -
rxn33318_c: Transaldolase | Glyceraldehyde3-phosphate + Sedoheptulose7-phosphate <=> D-fructose-6-phosphate + D-Erythrose4-phosphate | cytosol | 2.2.1.2 | gvg:HMPREF0421_20790 | -
rxn01987_c: Deoxyribokinase | deoxyribose-5-phosphate + ADP + H+ <=> Thyminose + ATP | cytosol | 2.7.1.15 | phau:PH4a_17015 or mbj:KQ51_01759 or gvh:HMPREF9231_0149 or gvh:HMPREF9231_0377 | -
rxn34226_c: Gluconokinase | GLCN + ATP <=> 6-Phospho-D-gluconate + ADP + H+ | cytosol | 2.7.1.12 | gvg:HMPREF0421_20297 | -
rxn19018_c: 6-Phosphogluconolactonase | H2O + 6-phospho-D-glucono-1-5-lactone <=> H+ + 6-Phospho-D-gluconate | cytosol | 3.1.1.31 | gvg:HMPREF0421_21328 | -
rxn38115_c: 6-phosphoglucose dehydrogenase | NADP + beta-D-Glucose 6-phosphate <=> 6-phospho-D-glucono-1-5-lactone + NADPH + H+ | cytosol | 1.1.1.49 | gvg:HMPREF0421_21326 | -
rxn34262_c: Phosphoglucomutase | Ribose 1-phosphate <=> alpha-D-Ribose 5-phosphate | cytosol | 5.4.2.2, 5.4.2.7 | gvh:HMPREF9231_1168 or stur:STURON_00823 | -